EMBL GEMs Clostridium termitidis CT1112: Threonine and Lysine Metabolism
Organism: Clostridium termitidis CT1112
12 reactions and 16 genes.
The model file names no subsystems; reactions are grouped by the subsystem or pathway that their identifiers have in BiGG, VMH, KEGG or MetaCyc, so a group may be only a fragment of its pathway.

reaction | equation | compartment | EC | gene rule | PMID
ASPK: Aspartate kinase | L-Aspartate + ATP <=> 4-Phospho-L-aspartate + ADP | cytosol | 2.7.2.4 | WP_004625773.1 or WP_004625887.1 | -
ATHRDHr: L-allo-threonine dehydrogenase | L-Allo-threonine + NADP+ <=> L-2-Amino-3-oxobutanoate + H+ + NADPH | cytosol | 1.1.1.381 | - | -
HSDy: Homoserine dehydrogenase (NADPH) | L-Homoserine + NADP+ <=> L-Aspartate 4-semialdehyde + H+ + NADPH | cytosol | 1.1.1.3 | WP_004628262.1 | -
DHDPS: Dihydrodipicolinate synthase | L-Aspartate 4-semialdehyde + Pyruvate => 2,3-Dihydrodipicolinate + H+ + 2 H2O | cytosol | - | WP_004622752.1 or WP_004625283.1 or WP_004625777.1 | -
DHDPRy: Dihydrodipicolinate reductase (NADPH) | 2,3-Dihydrodipicolinate + H+ + NADPH => NADP+ + 2,3,4,5-Tetrahydrodipicolinate | cytosol | 1.3.1.26 | WP_004625846.1 or WP_083908893.1 | -
THDPS: Tetrahydrodipicolinate succinylase | H2O + Succinyl-CoA + 2,3,4,5-Tetrahydrodipicolinate => CoA + N-Succinyl-2-L-amino-6-oxoheptanedioate | cytosol | 2.3.1.117 | - | -
SDPTA: Succinyldiaminopimelate transaminase | 2-Oxoglutarate + N-Succinyl-LL-2,6-diaminoheptanedioate <=> L-Glutamate + N-Succinyl-2-L-amino-6-oxoheptanedioate | cytosol | 2.6.1.17 | WP_004626413.1 | -
SDPDS: Succinyl-diaminopimelate desuccinylase | H2O + N-Succinyl-LL-2,6-diaminoheptanedioate => LL-2,6-Diaminoheptanedioate + Succinate | cytosol | 3.5.1.18 | WP_083908944.1 | -
DAPE: Diaminopimelate epimerase | LL-2,6-Diaminoheptanedioate <=> Meso-2,6-Diaminoheptanedioate | cytosol | 5.1.1.7 | WP_004629567.1 or WP_083909013.1 | -
DAPDC: Diaminopimelate decarboxylase | Meso-2,6-Diaminoheptanedioate + H+ => CO2 + L-Lysine | cytosol | 4.1.1.20 | WP_004628127.1 or WP_004630918.1 | -
LYSDC: Lysine decarboxylase | H+ + L-Lysine => 1,5-Diaminopentane + CO2 | cytosol | 4.1.1.18 | WP_004623743.1 | -
THRS: Threonine synthase | H2O + O-Phospho-L-homoserine => Phosphate + L-Threonine | cytosol | 4.2.3.1 | WP_004628325.1 | -

Genes: WP_004625773.1, WP_004625887.1, WP_004628127.1, WP_004630918.1, WP_004629567.1, WP_083909013.1, WP_004625846.1, WP_083908893.1, WP_004622752.1, WP_004625283.1, WP_004625777.1, WP_004628262.1, WP_004623743.1, WP_083908944.1, WP_004626413.1, WP_004628325.1